Pathway: Quorum sensing - Microbacterium sp. CGR1
KEGG pathway mim02024
Organism: Microbacterium sp. CGR1 (Prokaryotes > Bacteria > Actinomycetota > Microbacterium)
Derived from the reference map by orthology, which does not show that the pathway is active here.
Class: Cellular Processes > Cellular community - prokaryotes

Quorum sensing (QS) is a regulatory system that allows bacteria to share information about cell density and adjust gene expression accordingly. All QS bacteria produce and release chemical signal molecules called autoinducers (AIs) that increase in concentration as a function of cell density. The most commonly studied AIs belong to one of the following three categories: acylated homoserine lactones, also referred to as AI-1, used by Gram-negative bacteria; peptide signals, used by Gram-positive bacteria; and AI-2, used by both Gram-negative and Gram-positive bacteria. QS can be divided into at least 4 steps: production of AIs by the bacterial cell; release of AIs, either actively or passively, into the surrounding environment; recognition of AIs by specific receptors; and leading to changes in gene regulation once they exceed a threshold concentration. The processes controlled by QS include virulence, competence, conjugation, antibiotic production, motility, sporulation, and biofilm formation.

[Genes]
* AKG07_01405: hypothetical protein [K12990; EC 2.4.1.-]
* AKG07_06215: phospho-2-dehydro-3-deoxyheptonate aldolase [K01626; EC 2.5.1.54]
* AKG07_02285: chorismate-binding protein [K13063; EC 2.6.1.86]
* AKG07_14590: Fis family transcriptional regulator [K07667]
* AKG07_16465: ABC transporter substrate-binding protein [K02055]
* AKG07_16455: ABC transporter permease [K02053]
* AKG07_16460: ABC transporter permease [K02054]
* AKG07_16450: spermidine/putrescine ABC transporter ATP-binding protein [K02052]
* AKG07_00385: branched-chain amino acid ABC transporter substrate-binding protein [K01999]
* AKG07_16980: amino acid ABC transporter substrate-binding protein [K01999]
* AKG07_00380: inner-membrane translocator [K01997]
* AKG07_17000: branched-chain amino acid ABC transporter permease [K01997]
* AKG07_00375: branched-chain amino acid ABC transporter permease [K01995]
* AKG07_16995: branched-chain amino acid ABC transporter permease [K01998]
* AKG07_16990: branched-chain amino acid ABC transporter ATP-binding protein [K01995]
* AKG07_00370: branched-chain amino acid ABC transporter ATP-binding protein [K01996]
* AKG07_16985: branched-chain amino acid ABC transporter ATP-binding protein [K01996]
* AKG07_03425: long-chain fatty acid--CoA ligase [K01897; EC 6.2.1.3]
* AKG07_06225: long-chain fatty acid--CoA ligase [K01897; EC 6.2.1.3]
* AKG07_11455: long-chain fatty acid--CoA ligase [K01897; EC 6.2.1.3]
* AKG07_11635: AMP-dependent synthetase [K01897; EC 6.2.1.3]
* AKG07_09985: glycosyl hydrolase [K01218; EC 3.2.1.78]
* AKG07_12140: GTP cyclohydrolase [K01497; EC 3.5.4.25]
* AKG07_00555: DeoR faimly transcriptional regulator [K11752; EC 3.5.4.26, 1.1.1.193]
* AKG07_07725: hypothetical protein [K09936]
* AKG07_01025: ABC transporter substrate-binding protein [K15580]
* AKG07_01030: ABC transporter permease [K15581]
* AKG07_01035: peptide ABC transporter permease [K15582]
* AKG07_01040: ABC transporter ATP-binding protein [K10823]
* AKG07_00985: peptide ABC transporter substrate-binding protein [K02035]
* AKG07_01820: peptide ABC transporter substrate-binding protein [K02035]
* AKG07_05695: peptide ABC transporter substrate-binding protein [K02035]
* AKG07_07240: peptide ABC transporter substrate-binding protein [K02035]
* AKG07_07360: ABC transporter substrate-binding protein [K02035]
* AKG07_12485: ABC transporter substrate-binding protein [K02035]
* AKG07_12515: ABC transporter substrate-binding protein [K02035]
* AKG07_13795: peptide ABC transporter substrate-binding protein [K02035]
* AKG07_14760: ABC transporter substrate-binding protein [K02035]
* AKG07_16650: peptide ABC transporter substrate-binding protein [K02035]
* AKG07_00990: peptide ABC transporter permease [K02033]
* AKG07_01815: ABC transporter permease [K02033]
* AKG07_05690: ABC transporter permease [K02033]
* AKG07_07235: peptide ABC transporter permease [K02033]
* AKG07_07355: peptide ABC transporter permease [K02033]
* AKG07_12480: peptide ABC transporter permease [K02033]
* AKG07_12520: ABC transporter permease [K02033]
* AKG07_13790: ABC transporter permease [K02033]
* AKG07_14775: peptide ABC transporter permease [K02033]
* AKG07_16655: peptide ABC transporter permease [K02033]
* AKG07_00995: ABC transporter permease [K02034]
* AKG07_01810: peptide ABC transporter permease [K02034]
* AKG07_05685: peptide ABC transporter permease [K02034]
* AKG07_07230: peptide ABC transporter permease [K02034]
* AKG07_07350: peptide ABC transporter permease [K02034]
* AKG07_12475: peptide ABC transporter permease [K02034]
* AKG07_12525: ABC transporter permease [K02034]
* AKG07_13785: ABC transporter permease [K02034]
* AKG07_16660: ABC transporter permease [K02034]
* AKG07_01000: ABC transporter ATP-binding protein [K02031]
* AKG07_01805: ABC transporter ATP-binding protein [K02031]
* AKG07_05680: hypothetical protein [K02031]
* AKG07_07225: ABC transporter ATPase [K02031]
* AKG07_07345: glutathione ABC transporter ATP-binding protein [K02031]
* AKG07_12530: ABC transporter ATP-binding protein [K02031]
* AKG07_13760: ABC transporter ATP-binding protein [K02031]
* AKG07_14765: ABC transporter ATP-binding protein [K02031]
* AKG07_16665: ABC transporter ATP-binding protein [K02031]
* AKG07_12465: peptide ABC transporter ATP-binding protein [K02032]
* AKG07_09145: preprotein translocase YidC [K03217]
* AKG07_12650: preprotein translocase YidC [K03217]
* AKG07_13310: hypothetical protein [K14645; EC 3.4.21.-]
* AKG07_08325: preprotein translocase subunit SecE [K03073]
* AKG07_05840: preprotein translocase subunit SecG [K03075]
* AKG07_08510: preprotein translocase subunit SecY [K03076]
* AKG07_04175: hypothetical protein [K03210]
* AKG07_01635: preprotein translocase subunit SecA [K03070; EC 7.4.2.8]
* AKG07_03050: cell division protein FtsY [K03110]
* AKG07_03075: signal recognition particle [K03106; EC 3.6.5.4]
* AKG07_12570: hypothetical protein [K01114; EC 3.1.4.3]
